A KEGG organism pathway
Organism: Gimesia alba (Prokaryotes > Bacteria > Planctomycetota > Gimesia)
Projected from a reference pathway through KEGG orthologs, so not all of it need apply to this organism.
Only part of this genome's gene assignments is listed here. (part 3 of 5)

[Reaction sequence 40 (genes listed for only part of it)]
7) 2,3,2'3'-Tetrakis(3-hydroxytetradecanoyl)-D-glucosaminyl-1,6-beta-D-glucosamine 1,4'-bisphosphate <=> 3-Deoxy-D-manno-octulosonyl-lipid IV(A). 2,3,2'3'-Tetrakis(3-hydroxytetradecanoyl)-D-glucosaminyl-1,6-beta-D-glucosamine 1,4'-bisphosphate + CMP-3-deoxy-D-manno-octulosonate <=> 3-Deoxy-D-manno-octulosonyl-lipid IV(A) + CMP (R04658, EC 2.4.99.12). Catalysed by 3-deoxy-D-manno-octulosonic-acid transferase: waaA (Pan241w_21160).
8) 3-Deoxy-D-manno-octulosonyl-lipid IV(A) <=> KDO2-lipid IVA. 3-Deoxy-D-manno-octulosonyl-lipid IV(A) + CMP-3-deoxy-D-manno-octulosonate <=> KDO2-lipid IVA + CMP (R05074, EC 2.4.99.13). Catalysed by 3-deoxy-D-manno-octulosonic-acid transferase: waaA.
9) KDO2-lipid IVA <=> Lauroyl-KDO2-lipid IV(A). Dodecanoyl-[acyl-carrier protein] + KDO2-lipid IVA <=> Lauroyl-KDO2-lipid IV(A) + Acyl-carrier protein (R05146, EC 2.3.1.241). Catalysed by Kdo2-lipid IVA lauroyltransferase/acyltransferase: htrB (Pan241w_10360).
10) Lauroyl-KDO2-lipid IV(A) <=> KDO2-lipid A. Reaction R05075.

[Reaction sequence 41 (genes listed for only part of it)]
1) L-Aspartate <=> 4-Phospho-L-aspartate. Reaction R00480 (lysC), as in step 1 of reaction sequence 8.
2) 4-Phospho-L-aspartate <=> L-Aspartate 4-semialdehyde. Reaction R02291 (asd2), as in step 2 of reaction sequence 8.
3) L-Aspartate 4-semialdehyde <=> L-Homoserine. L-Homoserine + NAD+ <=> L-Aspartate 4-semialdehyde + NADH + H+ (R01773, EC 1.1.1.3). Catalysed by homoserine dehydrogenase: hom (Pan241w_04590). Alternatively: L-Homoserine + NADP+ <=> L-Aspartate 4-semialdehyde + NADPH + H+ (R01775, EC 1.1.1.3). Catalysed by homoserine dehydrogenase: hom.
4) L-Homoserine <=> O-Succinyl-L-homoserine. Succinyl-CoA + L-Homoserine <=> CoA + O-Succinyl-L-homoserine (R01777, EC 2.3.1.46). Catalysed by homoserine O-acetyltransferase/O-succinyltransferase: metX (Pan241w_46160).
5) O-Succinyl-L-homoserine <=> L-Cystathionine. Reaction R03260.
6) From the product of step 3: L-Homoserine <=> O-Phospho-L-homoserine. Reaction R01771.
7) O-Phospho-L-homoserine <=> L-Cystathionine. Reaction R13363.
8) L-Cystathionine <=> L-Homocysteine. Reaction R01286.
9) L-Homocysteine <=> L-Methionine. 5-Methyltetrahydrofolate + L-Homocysteine <=> Tetrahydrofolate + L-Methionine (R00946, EC 2.1.1.13). Catalysed by 5-methyltetrahydrofolate--homocysteine methyltransferase: metH (Pan241w_31150). Alternatively: 5-Methyltetrahydropteroyltri-L-glutamate + L-Homocysteine <=> Tetrahydropteroyltri-L-glutamate + L-Methionine (R04405, EC 2.1.1.14). Catalysed by 5-methyltetrahydropteroyltriglutamate--homocysteine methyltransferase: metE (Pan241w_09350).

[Reaction sequence 42 (genes listed for only part of it)]
1) GTP <=> 2,5-Diamino-6-(5-phospho-D-ribosylamino)pyrimidin-4(3H)-one. GTP + 4 H2O <=> Formate + 2,5-Diamino-6-(5-phospho-D-ribosylamino)pyrimidin-4(3H)-one + 2 Orthophosphate (R00425, EC 3.5.4.25). Catalysed by 3,4-dihydroxy 2-butanone 4-phosphate synthase / GTP cyclohydrolase II: ribBA (Pan241w_12830).
2) 2,5-Diamino-6-(5-phospho-D-ribosylamino)pyrimidin-4(3H)-one <=> 5-Amino-6-(5'-phosphoribosylamino)uracil. 2,5-Diamino-6-(5-phospho-D-ribosylamino)pyrimidin-4(3H)-one + H2O <=> 5-Amino-6-(5'-phosphoribosylamino)uracil + Ammonia (R03459, EC 3.5.4.26). Catalysed by diaminohydroxyphosphoribosylaminopyrimidine deaminase / 5-amino-6-(5-phosphoribosylamino)uracil reductase: ribD (Pan241w_59590).
3) 5-Amino-6-(5'-phosphoribosylamino)uracil <=> 5-Amino-6-(5'-phospho-D-ribitylamino)uracil. 5-Amino-6-(5'-phospho-D-ribitylamino)uracil + NADP+ <=> 5-Amino-6-(5'-phosphoribosylamino)uracil + NADPH + H+ (R03458, EC 1.1.1.193). Catalysed by diaminohydroxyphosphoribosylaminopyrimidine deaminase / 5-amino-6-(5-phosphoribosylamino)uracil reductase: ribD.
4) 5-Amino-6-(5'-phospho-D-ribitylamino)uracil <=> 5-Amino-6-(1-D-ribitylamino)uracil. Reaction R07280.
5) New starting compound: D-Ribulose 5-phosphate <=> L-3,4-Dihydroxybutan-2-one 4-phosphate. D-Ribulose 5-phosphate <=> L-3,4-Dihydroxybutan-2-one 4-phosphate + Formate (R07281, EC 4.1.99.12). Catalysed by 3,4-dihydroxy 2-butanone 4-phosphate synthase / GTP cyclohydrolase II: ribBA.
6) 5-Amino-6-(1-D-ribitylamino)uracil + L-3,4-Dihydroxybutan-2-one 4-phosphate <=> 6,7-Dimethyl-8-(D-ribityl)lumazine. 5-Amino-6-(1-D-ribitylamino)uracil + L-3,4-Dihydroxybutan-2-one 4-phosphate <=> 6,7-Dimethyl-8-(D-ribityl)lumazine + 2 H2O + Orthophosphate (R04457, EC 2.5.1.78). Catalysed by 6,7-dimethyl-8-ribityllumazine synthase: ribH (Pan241w_40130).
7) 6,7-Dimethyl-8-(D-ribityl)lumazine <=> Riboflavin. 2 6,7-Dimethyl-8-(D-ribityl)lumazine <=> Riboflavin + 5-Amino-6-(1-D-ribitylamino)uracil (R00066, EC 2.5.1.9). Catalysed by riboflavin synthase: ribE (Pan241w_57630).
8) Riboflavin <=> FMN. Reaction R00549.
9) FMN <=> FAD. Reaction R00161.

[Reaction sequence 43 (genes listed for only part of it)]
1) Glycine <=> L-Serine. Reaction R00945 (glyA), as in step 1 of reaction sequence 20.
2) L-Serine <=> Hydroxypyruvate. L-Serine + Glyoxylate <=> Hydroxypyruvate + Glycine (R00588, EC 2.6.1.45). Catalysed by alanine-glyoxylate transaminase / serine-glyoxylate transaminase / serine-pyruvate transaminase: pucG (Pan241w_48320).
3) Hydroxypyruvate <=> D-Glycerate. Reaction R01388.
4) D-Glycerate <=> 2-Phospho-D-glycerate. D-Glycerate + ATP <=> 2-Phospho-D-glycerate + ADP (R08572, EC 2.7.1.165). Catalysed by glycerate 2-kinase: ttuD (Pan241w_10410).
5) 2-Phospho-D-glycerate <=> Phosphoenolpyruvate. Reaction R00658 (eno_1, eno_2), as in step 9 of reaction sequence 6.
6) Phosphoenolpyruvate <=> Oxaloacetate. Reaction R00345.
7) Oxaloacetate <=> (S)-Malate. Reaction R00342 (mdh), as in step 7 of reaction sequence 11.
8) (S)-Malate <=> L-Malyl-CoA. Reaction R01256.
9) L-Malyl-CoA <=> Glyoxylate. Reaction R00473.
10) Glyoxylate <=> Glycine. Reaction R00588 (pucG), as in step 2 of reaction sequence 43.

[Reaction sequence 44 (genes listed for only part of it)]
1) D-Glucose 1-phosphate <=> ADP-glucose. Reaction R00948 (glgC_2, glgC_3), as in step 3 of reaction sequence 29.
2) ADP-glucose <=> Amylose. Reaction R02421 (glgA), as in step 4 of reaction sequence 29.
3) Amylose <=> Starch. Reaction R02110 (glgB), as in step 5 of reaction sequence 29.
4) Starch <=> Maltodextrin. Starch + n H2O <=> (n+1) Maltodextrin (R11261, EC 3.2.1.68). Catalysed by isoamylase: glgX_1 (Pan241w_18540), glgX_2 (Pan241w_34700).
5) Maltodextrin <=> 1-alpha-D-[(1->4)-alpha-D-Glucosyl](n-1)-alpha-D-glucopyranoside. Reaction R01824.
6) 1-alpha-D-[(1->4)-alpha-D-Glucosyl](n-1)-alpha-D-glucopyranoside <=> alpha,alpha-Trehalose. 1-alpha-D-[(1->4)-alpha-D-Glucosyl](n-1)-alpha-D-glucopyranoside + H2O <=> alpha,alpha-Trehalose + Maltodextrin (R11256, EC 3.2.1.141). Catalysed by maltooligosyltrehalose trehalohydrolase: treZ (Pan241w_26640).

[Reaction sequence 45 (genes listed for only part of it)]
1) UDP <=> dUDP. Reaction R02018 (nrdA, nrdB), as in step 7 of reaction sequence 5.
2) dUDP <=> dUTP. Reaction R02331 (ndk), as in step 8 of reaction sequence 5.
3) dUTP <=> dUMP. Reaction R02100.
4) dUMP <=> dTMP. 5,10-Methylenetetrahydrofolate + dUMP + NADPH + H+ <=> Tetrahydrofolate + dTMP + NADP+ (R06613, EC 2.1.1.148). Catalysed by thymidylate synthase (FAD): thyX (Pan241w_54020).
5) dTMP <=> dTDP. ATP + dTMP <=> ADP + dTDP (R02094, EC 2.7.4.9). Catalysed by dTMP kinase: tmk_2 (Pan241w_59710).
6) dTDP <=> dTTP. ATP + dTDP <=> ADP + dTTP (R02093, EC 2.7.4.6). Catalysed by nucleoside-diphosphate kinase: ndk.

[Reaction sequence 46 (genes listed for only part of it)]
1) Sulfur-carrier protein <=> Adenylyl-[sulfur-carrier protein]. Reaction R07459.
2) Adenylyl-[sulfur-carrier protein] <=> Thiocarboxy-[sulfur-carrier protein]. Reaction R07461.
3) New starting compound: Glycine <=> Iminoglycine. Glycine + Oxygen <=> Iminoglycine + Hydrogen peroxide (R07463, EC 1.4.3.19). Catalysed by glycine oxidase: hcnC (Pan241w_22140).
4) 1-Deoxy-D-xylulose 5-phosphate + Iminoglycine + Thiocarboxy-[sulfur-carrier protein] <=> 2-[(2R,5Z)-2-Carboxy-4-methylthiazol-5(2H)-ylidene]ethyl phosphate. 1-Deoxy-D-xylulose 5-phosphate + Iminoglycine + Thiocarboxy-[sulfur-carrier protein] <=> 2-[(2R,5Z)-2-Carboxy-4-methylthiazol-5(2H)-ylidene]ethyl phosphate + Sulfur-carrier protein + 2 H2O (R10247, EC 2.8.1.10). Catalysed by thiazole synthase: thiG (Pan241w_01530).
5) 2-[(2R,5Z)-2-Carboxy-4-methylthiazol-5(2H)-ylidene]ethyl phosphate <=> 2-(2-Carboxy-4-methylthiazol-5-yl)ethyl phosphate. Reaction R09977.
6) New starting compound: Aminoimidazole ribotide <=> 4-Amino-2-methyl-5-(phosphooxymethyl)pyrimidine. Aminoimidazole ribotide + S-Adenosyl-L-methionine <=> 4-Amino-2-methyl-5-(phosphooxymethyl)pyrimidine + 5'-Deoxyadenosine + L-Methionine + Formate + CO (R03472, EC 4.1.99.17). Catalysed by phosphomethylpyrimidine synthase: thiC (Pan241w_02890).
7) 4-Amino-2-methyl-5-(phosphooxymethyl)pyrimidine <=> 4-Amino-5-hydroxymethyl-2-methylpyrimidine diphosphate. Reaction R04509.
8) 4-Amino-5-hydroxymethyl-2-methylpyrimidine diphosphate + 2-(2-Carboxy-4-methylthiazol-5-yl)ethyl phosphate <=> Thiamin monophosphate. 4-Amino-5-hydroxymethyl-2-methylpyrimidine diphosphate + 2-(2-Carboxy-4-methylthiazol-5-yl)ethyl phosphate <=> Thiamin monophosphate + Diphosphate + CO2 (R10712, EC 2.5.1.3). Catalysed by thiamine-phosphate pyrophosphorylase: thiE (Pan241w_58600).
9) Thiamin monophosphate <=> Thiamin diphosphate. ATP + Thiamin monophosphate <=> ADP + Thiamin diphosphate (R00617, EC 2.7.4.16). Catalysed by thiamine-monophosphate kinase: thiL (Pan241w_27600).

[Reaction sequence 47 (genes listed for only part of it)]
1) Oxaloacetate + Propanoyl-CoA <=> 2-Methylcitrate. 2-Methylcitrate + CoA <=> Propanoyl-CoA + Oxaloacetate + H2O (R00931, EC 2.3.3.5). Catalysed by 2-methylcitrate synthase: citZ_1.
2) 2-Methylcitrate <=> 2-Methyl-trans-aconitate. Reaction R11263.
3) 2-Methyl-trans-aconitate <=> (Z)-But-2-ene-1,2,3-tricarboxylate. Reaction R11264.
4) (Z)-But-2-ene-1,2,3-tricarboxylate <=> (2S,3R)-3-Hydroxybutane-1,2,3-tricarboxylate. (2S,3R)-3-Hydroxybutane-1,2,3-tricarboxylate <=> (Z)-But-2-ene-1,2,3-tricarboxylate + H2O (R04425, EC 4.2.1.99). Catalysed by aconitate hydratase A / 2-methylisocitrate dehydratase: acn.
5) (2S,3R)-3-Hydroxybutane-1,2,3-tricarboxylate <=> Succinate. Reaction R00409.
6) Succinate <=> Fumarate. Reaction R02164 (frdA, frdB), as in step 5 of reaction sequence 11.
7) Fumarate <=> (S)-Malate. Reaction R01082 (fumC), as in step 6 of reaction sequence 11.
8) (S)-Malate <=> Oxaloacetate. Reaction R00342 (mdh), as in step 7 of reaction sequence 11.

[Reaction sequence 48 (genes listed for only part of it)]
1) Sedoheptulose 7-phosphate <=> D-glycero-beta-D-manno-Heptose 7-phosphate (R05645, EC 5.3.1.28). Catalysed by D-sedoheptulose 7-phosphate isomerase: gmhA (Pan241w_10870).
2) D-glycero-beta-D-manno-Heptose 7-phosphate <=> D-glycero-beta-D-manno-Heptose 1,7-bisphosphate. ATP + D-glycero-beta-D-manno-Heptose 7-phosphate <=> ADP + D-glycero-beta-D-manno-Heptose 1,7-bisphosphate (R05646, EC 2.7.1.167). Catalysed by D-beta-D-heptose 7-phosphate kinase / D-beta-D-heptose 1-phosphate adenosyltransferase: hldE (Pan241w_07150).
3) D-glycero-beta-D-manno-Heptose 1,7-bisphosphate <=> D-glycero-beta-D-manno-Heptose 1-phosphate. D-glycero-beta-D-manno-Heptose 1,7-bisphosphate + H2O <=> D-glycero-beta-D-manno-Heptose 1-phosphate + Orthophosphate (R05647, EC 3.1.3.82). Catalysed by D-glycero-D-manno-heptose 1,7-bisphosphate phosphatase: gmhB (Pan241w_10860).
4) D-glycero-beta-D-manno-Heptose 1-phosphate <=> ADP-D-glycero-beta-D-manno-heptose. ATP + D-glycero-beta-D-manno-Heptose 1-phosphate <=> Diphosphate + ADP-D-glycero-beta-D-manno-heptose (R05644, EC 2.7.7.70). Catalysed by D-beta-D-heptose 7-phosphate kinase / D-beta-D-heptose 1-phosphate adenosyltransferase: hldE.
5) ADP-D-glycero-beta-D-manno-heptose <=> ADP-L-glycero-beta-D-manno-heptose. Reaction R05176.

[Reaction sequence 49 (genes listed for only part of it)]
1) L-Valine <=> 3-Methyl-2-oxobutanoic acid. Reaction R01214 (ilvE_1, ilvE_2, ilvE_3), as in step 5 of reaction sequence 3.
2) 3-Methyl-2-oxobutanoic acid <=> 2-Dehydropantoate. 5,10-Methylenetetrahydrofolate + 3-Methyl-2-oxobutanoic acid + H2O <=> Tetrahydrofolate + 2-Dehydropantoate (R01226, EC 2.1.2.11). Catalysed by 3-methyl-2-oxobutanoate hydroxymethyltransferase: panB (Pan241w_24590).
3) 2-Dehydropantoate <=> (R)-Pantoate. Reaction R02472.
4) New starting compound: L-Aspartate <=> beta-Alanine. L-Aspartate <=> beta-Alanine + CO2 (R00489, EC 4.1.1.11, 4.1.1.15). Catalysed by aspartate 1-decarboxylase: panD (Pan241w_21460); glutamate decarboxylase: gadB (Pan241w_57150).
5) (R)-Pantoate + beta-Alanine <=> Pantothenate. ATP + (R)-Pantoate + beta-Alanine <=> AMP + Diphosphate + Pantothenate (R02473, EC 6.3.2.1). Catalysed by pantoate--beta-alanine ligase: panC (Pan241w_11790).

[Reaction sequence 50]
1) Glycine + Lipoylprotein <=> [Protein]-S8-aminomethyldihydrolipoyllysine + CO2 (R03425, EC 1.4.4.2). Catalysed by glycine cleavage system P protein (glycine dehydrogenase) subunit 1: gcvPA (Pan241w_13010).
2) [Protein]-S8-aminomethyldihydrolipoyllysine + Tetrahydrofolate <=> Dihydrolipoylprotein + 5,10-Methylenetetrahydrofolate + Ammonia (R04125, EC 2.1.2.10). Catalysed by glycine cleavage system T protein (aminomethyltransferase): gcvT_1 (Pan241w_13790).
3) Dihydrolipoylprotein <=> Lipoylprotein. Dihydrolipoylprotein + NAD+ <=> Lipoylprotein + NADH + H+ (R03815, EC 1.8.1.4). Catalysed by dihydrolipoyl dehydrogenase: lpdA, lpd.
4) From the substrate of step 2: Glycine + Tetrahydrofolate <=> Ammonia + 5,10-Methylenetetrahydrofolate. Glycine + Tetrahydrofolate + NAD+ <=> 5,10-Methylenetetrahydrofolate + Ammonia + CO2 + NADH + H+ (R01221, EC 1.4.1.27). Catalysed by glycine cleavage system P protein (glycine dehydrogenase) subunit 1: gcvPA; dihydrolipoyl dehydrogenase: lpdA, lpd; glycine cleavage system T protein (aminomethyltransferase): gcvT_1; glycine cleavage system H protein: gcvH_1 (Pan241w_13020), gcvH_2 (Pan241w_46460).

[Reaction sequence 51 (genes listed for only part of it)]
1) D-Gluconic acid <=> 2-Dehydro-3-deoxy-D-gluconate. Reaction R01538.
2) 2-Dehydro-3-deoxy-D-gluconate <=> 2-Dehydro-3-deoxy-6-phospho-D-gluconate. ATP + 2-Dehydro-3-deoxy-D-gluconate <=> ADP + 2-Dehydro-3-deoxy-6-phospho-D-gluconate (R01541, EC 2.7.1.45). Catalysed by 2-dehydro-3-deoxygluconokinase: kdgK_2 (Pan241w_59760).
3) 2-Dehydro-3-deoxy-6-phospho-D-gluconate <=> D-Glyceraldehyde 3-phosphate + Pyruvate (R05605, EC 4.1.2.14). Catalysed by 2-dehydro-3-deoxyphosphogluconate aldolase / (4S)-4-hydroxy-2-oxoglutarate aldolase: kdgA (Pan241w_25080).
4) D-Glyceraldehyde 3-phosphate <=> 3-Phospho-D-glyceroyl phosphate. Reaction R01061 (gapA), as in step 6 of reaction sequence 6.
5) 3-Phospho-D-glyceroyl phosphate <=> 3-Phospho-D-glycerate. Reaction R01512 (pgk), as in step 7 of reaction sequence 6.

[Reaction sequence 52 (genes listed for only part of it)]
1) Chorismate <=> 3-[(1-Carboxyvinyl)oxy]benzoate. Chorismate <=> 3-[(1-Carboxyvinyl)oxy]benzoate + H2O (R10666, EC 4.2.1.151). Catalysed by chorismate dehydratase: mqnA (Pan241w_05320).
2) 3-[(1-Carboxyvinyl)oxy]benzoate <=> 6-Amino-6-deoxyfutalosine. S-Adenosyl-L-methionine + 3-[(1-Carboxyvinyl)oxy]benzoate + H2O <=> 6-Amino-6-deoxyfutalosine + L-Methionine + HCO3- (R10667, EC 2.5.1.120). Catalysed by aminodeoxyfutalosine synthase: mqnE_2 (Pan241w_49920).
3) 6-Amino-6-deoxyfutalosine <=> Dehypoxanthine futalosine. Reaction R10668.
4) Dehypoxanthine futalosine <=> Cyclic dehypoxanthine futalosine. Dehypoxanthine futalosine + S-Adenosyl-L-methionine <=> Cyclic dehypoxanthine futalosine + 5'-Deoxyadenosine + L-Methionine (R08588, EC 1.21.98.1). Catalysed by cyclic dehypoxanthinyl futalosine synthase: mqnE_1 (Pan241w_05330).
5) Cyclic dehypoxanthine futalosine <=> 1,4-Dihydroxy-6-naphthoate. Cyclic dehypoxanthine futalosine <=> 1,4-Dihydroxy-6-naphthoate + Glycerone (R08589, EC 4.1.99.29). Catalysed by 5,8-dihydroxy-2-naphthoate synthase: mqnD (Pan241w_53760).

[Reaction sequence 53 (genes listed for only part of it)]
1) D-Fructose 6-phosphate <=> D-Glucosamine 6-phosphate. L-Glutamine + D-Fructose 6-phosphate <=> L-Glutamate + D-Glucosamine 6-phosphate (R00768, EC 2.6.1.16). Catalysed by glutamine---fructose-6-phosphate transaminase (isomerizing): glmS (Pan241w_45170).
2) D-Glucosamine 6-phosphate <=> alpha-D-Glucosamine 1-phosphate. Reaction R02060.
3) alpha-D-Glucosamine 1-phosphate <=> N-Acetyl-alpha-D-glucosamine 1-phosphate. Reaction R05332.
4) N-Acetyl-alpha-D-glucosamine 1-phosphate <=> UDP-N-acetyl-alpha-D-glucosamine. Reaction R00416.
5) UDP-N-acetyl-alpha-D-glucosamine <=> UDP-N-acetyl-3-(1-carboxyvinyl)-D-glucosamine. Phosphoenolpyruvate + UDP-N-acetyl-alpha-D-glucosamine <=> UDP-N-acetyl-3-(1-carboxyvinyl)-D-glucosamine + Orthophosphate (R00660, EC 2.5.1.7). Catalysed by UDP-N-acetylglucosamine 1-carboxyvinyltransferase: murA (Pan241w_34520).
6) UDP-N-acetyl-3-(1-carboxyvinyl)-D-glucosamine <=> UDP-N-acetylmuramate. UDP-N-acetylmuramate + NAD+ <=> UDP-N-acetyl-3-(1-carboxyvinyl)-D-glucosamine + NADH + H+ (R03191, EC 1.3.1.98). Catalysed by UDP-N-acetylmuramate dehydrogenase: murB (Pan241w_44850). Alternatively: UDP-N-acetylmuramate + NADP+ <=> UDP-N-acetyl-3-(1-carboxyvinyl)-D-glucosamine + NADPH + H+ (R03192, EC 1.3.1.98). Catalysed by UDP-N-acetylmuramate dehydrogenase: murB.

[Reaction sequence 54]
1) Chorismate <=> Prephenate (R01715, EC 5.4.99.5). Catalysed by chorismate mutase: aroH (Pan241w_12600); chorismate mutase / prephenate dehydratase: pheA (Pan241w_21350).
2) Prephenate <=> Phenylpyruvate. Prephenate <=> Phenylpyruvate + H2O + CO2 (R01373, EC 4.2.1.51). Catalysed by chorismate mutase / prephenate dehydratase: pheA.
3) Phenylpyruvate <=> L-Phenylalanine. L-Phenylalanine + 2-Oxoglutarate <=> Phenylpyruvate + L-Glutamate (R00694, EC 2.6.1.9). Catalysed by histidinol-phosphate aminotransferase: hisC.

[Reaction sequence 55 (genes listed for only part of it)]
1) D-Ribulose 5-phosphate <=> D-Arabinose 5-phosphate. D-Arabinose 5-phosphate <=> D-Ribulose 5-phosphate (R01530, EC 5.3.1.13). Catalysed by arabinose-5-phosphate isomerase: kdsD (Pan241w_01760).
2) D-Arabinose 5-phosphate <=> 3-Deoxy-D-manno-octulosonate 8-phosphate. 3-Deoxy-D-manno-octulosonate 8-phosphate + Orthophosphate <=> Phosphoenolpyruvate + D-Arabinose 5-phosphate + H2O (R03254, EC 2.5.1.55). Catalysed by 2-dehydro-3-deoxyphosphooctonate aldolase (KDO 8-P synthase): kdsA (Pan241w_48650).
3) 3-Deoxy-D-manno-octulosonate 8-phosphate <=> 3-Deoxy-D-manno-octulosonate. Reaction R03350.
4) 3-Deoxy-D-manno-octulosonate <=> CMP-3-deoxy-D-manno-octulosonate. CTP + 3-Deoxy-D-manno-octulosonate <=> Diphosphate + CMP-3-deoxy-D-manno-octulosonate (R03351, EC 2.7.7.38). Catalysed by 3-deoxy-manno-octulosonate cytidylyltransferase (CMP-KDO synthetase): kpsU (Pan241w_33800).

[Reaction sequence 56 (genes listed for only part of it)]
1) Pyruvate <=> (R)-2-Methylmalate. Reaction R07399.
2) (R)-2-Methylmalate <=> 2-Methylmaleate. (R)-2-Methylmalate <=> 2-Methylmaleate + H2O (R03896, EC 4.2.1.35). Catalysed by 3-isopropylmalate/(R)-2-methylmalate dehydratase large subunit: leuC; 3-isopropylmalate/(R)-2-methylmalate dehydratase small subunit: leuD.
3) 2-Methylmaleate <=> D-erythro-3-Methylmalate. 2-Methylmaleate + H2O <=> D-erythro-3-Methylmalate (R03898, EC 4.2.1.35). Catalysed by 3-isopropylmalate/(R)-2-methylmalate dehydratase large subunit: leuC; 3-isopropylmalate/(R)-2-methylmalate dehydratase small subunit: leuD.
4) D-erythro-3-Methylmalate <=> 2-Oxobutanoate. 2-Oxobutanoate + CO2 + NADH + H+ <=> D-erythro-3-Methylmalate + NAD+ (R00994, EC 1.1.1.85). Catalysed by 3-isopropylmalate dehydrogenase: leuB.

[Reaction sequence 57 (genes listed for only part of it)]
1) D-Galactose <=> alpha-D-Galactose (R10619, EC 5.1.3.3). Catalysed by aldose 1-epimerase: galM (Pan241w_02860), mro_1 (Pan241w_10070), mro_2 (Pan241w_39610).
2) alpha-D-Galactose <=> alpha-D-Galactose 1-phosphate. Reaction R01092.
3) alpha-D-Galactose 1-phosphate + UDP-glucose <=> UDP-alpha-D-galactose + D-Glucose 1-phosphate. UDP-glucose + alpha-D-Galactose 1-phosphate <=> D-Glucose 1-phosphate + UDP-alpha-D-galactose (R00955, EC 2.7.7.12). Catalysed by UDPglucose--hexose-1-phosphate uridylyltransferase: galT (Pan241w_43300).
4) UDP-alpha-D-galactose <=> UDP-glucose. UDP-glucose <=> UDP-alpha-D-galactose (R00291, EC 5.1.3.2). Catalysed by UDP-glucose 4-epimerase: galE_1 (Pan241w_29200).

[Reaction sequence 58 (genes listed for only part of it)]
1) Betaine <=> N,N-Dimethylglycine. Reaction R13016.
2) N,N-Dimethylglycine <=> Sarcosine. Reaction R01564 or R01565 or R13028.
3) Sarcosine <=> Glycine. Sarcosine + H2O + Oxygen <=> Glycine + Formaldehyde + Hydrogen peroxide (R00610, EC 1.5.3.1). Catalysed by sarcosine oxidase: soxA_1 (Pan241w_12820).
4) Glycine <=> L-Serine. Reaction R00945 (glyA), as in step 1 of reaction sequence 20.
5) L-Serine <=> Pyruvate. L-Serine <=> Pyruvate + Ammonia (R00220, EC 4.3.1.19). Catalysed by threonine dehydratase: tdcB (Pan241w_49470).

[Reaction sequence 59 (genes listed for only part of it)]
1) UDP-N-acetyl-alpha-D-glucosamine <=> UDP-N-acetyl-2-amino-2-deoxy-D-glucuronate. UDP-N-acetyl-alpha-D-glucosamine + 2 NAD+ + H2O <=> UDP-N-acetyl-2-amino-2-deoxy-D-glucuronate + 2 NADH + 2 H+ (R00421, EC 1.1.1.136). Catalysed by UDP-N-acetyl-D-glucosamine dehydrogenase: wbpA (Pan241w_06960).
2) UDP-N-acetyl-2-amino-2-deoxy-D-glucuronate <=> UDP-N-acetyl-D-galactosaminuronic acid (R08706, EC 5.1.3.45). Catalysed by UDP-N-acetylglucosamine/UDP-N-acetyl-alpha-D-glucosaminouronate 4-epimerase: Pan241w_43360.
3) From the substrate of step 1: UDP-N-acetyl-alpha-D-glucosamine <=> UDP-N-acetyl-D-galactosamine (R00418, EC 5.1.3.7). Catalysed by UDP-N-acetylglucosamine/UDP-N-acetyl-alpha-D-glucosaminouronate 4-epimerase: Pan241w_43360.
4) UDP-N-acetyl-D-galactosamine <=> UDP-N-acetyl-D-galactosaminuronic acid. Reaction R06894.

[Reaction sequence 60 (genes listed for only part of it)]
1) 3-Phospho-D-glycerate <=> 3-Phosphonooxypyruvate. 3-Phospho-D-glycerate + NAD+ <=> 3-Phosphonooxypyruvate + NADH + H+ (R01513, EC 1.1.1.95). Catalysed by D-3-phosphoglycerate dehydrogenase / 2-oxoglutarate reductase: serA_2 (Pan241w_04610), hprA_1 (Pan241w_43130).
2) 3-Phosphonooxypyruvate <=> O-Phospho-L-serine. O-Phospho-L-serine + 2-Oxoglutarate <=> 3-Phosphonooxypyruvate + L-Glutamate (R04173, EC 2.6.1.52). Catalysed by phosphoserine aminotransferase: serC (Pan241w_34080).
3) O-Phospho-L-serine <=> L-Serine. Reaction R00582.

[Reaction sequence 61]
1) Starch <=> D-Glucose 1-phosphate. Starch + Orthophosphate <=> Amylose + D-Glucose 1-phosphate (R02111, EC 2.4.1.1). Catalysed by glycogen phosphorylase: malP (Pan241w_09840); 4-alpha-glucanotransferase: malQ (Pan241w_31720); 4-alpha-glucanotransferase: amyA (Pan241w_43290).
2) D-Glucose 1-phosphate <=> D-Glucose 6-phosphate (R08639, EC 5.4.2.2). Catalysed by phosphoglucomutase: pgcA (Pan241w_08820).

[Reaction sequence 62 (genes listed for only part of it)]
1) Hydroxyproline <=> cis-4-Hydroxy-D-proline. Reaction R03296.
2) cis-4-Hydroxy-D-proline <=> 1-Pyrroline-4-hydroxy-2-carboxylate. Reaction R11428.
3) 1-Pyrroline-4-hydroxy-2-carboxylate <=> 2,5-Dioxopentanoate. 1-Pyrroline-4-hydroxy-2-carboxylate + H2O <=> 2,5-Dioxopentanoate + Ammonia (R02280, EC 3.5.4.22). Catalysed by 1-pyrroline-4-hydroxy-2-carboxylate deaminase: dapA_3 (Pan241w_16720).
4) 2,5-Dioxopentanoate <=> 2-Oxoglutarate. 2,5-Dioxopentanoate + NADP+ + H2O <=> 2-Oxoglutarate + NADPH + H+ (R00264, EC 1.2.1.26, 1.2.1.3). Catalysed by aldehyde dehydrogenase (NAD+): puuC (Pan241w_31230), feaB (Pan241w_39660); 2,5-dioxopentanoate dehydrogenase: aldH (Pan241w_32930).

[Reaction sequence 63 (genes listed for only part of it)]
1) GMP <=> Guanosine. GMP + H2O <=> Guanosine + Orthophosphate (R01227, EC 3.1.3.5). Catalysed by 5'-nucleotidase: nagD (Pan241w_40740); 5'/3'-nucleotidase: surE (Pan241w_39890).
2) Guanosine <=> Guanine. Guanosine + Orthophosphate <=> Guanine + alpha-D-Ribose 1-phosphate (R02147, EC 2.4.2.1). Catalysed by purine-nucleoside phosphorylase: punA (Pan241w_19070).
3) Guanine <=> Xanthine. Reaction R01676.
4) Xanthine <=> Urate. Reaction R02103 or R02107.

[Reaction sequence 64 (genes listed for only part of it)]
1) Sedoheptulose 7-phosphate <=> D-glycero-alpha-D-manno-Heptose 7-phosphate (R09769, EC 5.3.1.28). Catalysed by D-sedoheptulose 7-phosphate isomerase: gmhA.
2) D-glycero-alpha-D-manno-Heptose 7-phosphate <=> D-glycero-alpha-D-manno-Heptose 1,7-bisphosphate. Reaction R09770.
3) D-glycero-alpha-D-manno-Heptose 1,7-bisphosphate <=> D-glycero-alpha-D-manno-Heptose 1-phosphate. D-glycero-alpha-D-manno-Heptose 1,7-bisphosphate + H2O <=> D-glycero-alpha-D-manno-Heptose 1-phosphate + Orthophosphate (R09771, EC 3.1.3.83). Catalysed by D-glycero-D-manno-heptose 1,7-bisphosphate phosphatase: gmhB.
4) D-glycero-alpha-D-manno-Heptose 1-phosphate <=> GDP-D-glycero-alpha-D-manno-heptose. Reaction R09772.

[Further reactions]
3-Oxohexanoyl-CoA <=> Butanoyl-CoA + Acetyl-CoA. Acetyl-CoA + Butanoyl-CoA <=> CoA + 3-Oxohexanoyl-CoA (R01177, EC 2.3.1.9). Catalysed by acetyl-CoA C-acetyltransferase: thlA (Pan241w_36220).
Acetoacetyl-CoA <=> Acetyl-CoA. 2 Acetyl-CoA <=> CoA + Acetoacetyl-CoA (R00238, EC 2.3.1.9). Catalysed by acetyl-CoA C-acetyltransferase: thlA.
Acetyl-CoA <=> Malonyl-CoA. ATP + Acetyl-CoA + HCO3- <=> ADP + Orthophosphate + Malonyl-CoA (R00742, EC 6.4.1.2). Catalysed by acetyl-CoA carboxylase, biotin carboxylase subunit: accC (Pan241w_03490); acetyl-CoA carboxylase carboxyl transferase subunit beta: accD (Pan241w_25690); acetyl-CoA carboxylase biotin carboxyl carrier protein: accB (Pan241w_03480).
Propenoyl-CoA <=> Propanoyl-CoA. Propanoyl-CoA + NADP+ <=> Propenoyl-CoA + NADPH + H+ (R00919, EC 1.3.1.-). Catalysed by acrylyl-CoA reductase (NADPH): acuI (Pan241w_06470).
Malonyl-CoA + Acyl-carrier protein <=> Malonyl-[acyl-carrier protein]. Malonyl-CoA + Acyl-carrier protein <=> CoA + Malonyl-[acyl-carrier protein] (R01626, EC 2.3.1.39). Catalysed by [acyl-carrier-protein] S-malonyltransferase: fabD (Pan241w_13360).
2-Oxoglutarate <=> L-Glutamate. L-Glutamate + NADP+ + H2O <=> 2-Oxoglutarate + Ammonia + NADPH + H+ (R00248, EC 1.4.1.13, 1.4.1.3). Catalysed by glutamate dehydrogenase (NAD(P)+): gdhA (Pan241w_13980); glutamate synthase (NADPH) large chain: gltB_1 (Pan241w_09590); glutamate synthase (NADPH) small chain: gltB_2 (Pan241w_09600).
D-Erythrose 4-phosphate + Glycerone phosphate <=> Sedoheptulose 1,7-bisphosphate. Sedoheptulose 1,7-bisphosphate <=> Glycerone phosphate + D-Erythrose 4-phosphate (R01829, EC 4.1.2.13). Catalysed by fructose-bisphosphate aldolase, class I: fda; fructose-bisphosphate aldolase, class II: fba.
7,8-Dihydroneopterin 3'-triphosphate <=> 7,8-Dihydroneopterin. 7,8-Dihydroneopterin 3'-triphosphate + 3 H2O <=> 7,8-Dihydroneopterin + 3 Orthophosphate (R04620, EC 3.1.3.1). Catalysed by alkaline phosphatase D: phoD (Pan241w_50830).
6-(Hydroxymethyl)-7,8-dihydropterin <=> 6-Hydroxymethyl-7,8-dihydropterin diphosphate. ATP + 6-(Hydroxymethyl)-7,8-dihydropterin <=> AMP + 6-Hydroxymethyl-7,8-dihydropterin diphosphate (R03503, EC 2.7.6.3). Catalysed by 2-amino-4-hydroxy-6-hydroxymethyldihydropteridine diphosphokinase: folK_1 (Pan241w_28860), folK_2 (Pan241w_42690).
6-(Hydroxymethyl)-7,8-dihydropterin <=> Dihydropteroate. 6-(Hydroxymethyl)-7,8-dihydropterin + 4-Aminobenzoate <=> Dihydropteroate + H2O (R03066, EC 2.5.1.15). Catalysed by dihydropteroate synthase: folP (Pan241w_49150).
6-Hydroxymethyl-7,8-dihydropterin diphosphate <=> Dihydropteroate. 6-Hydroxymethyl-7,8-dihydropterin diphosphate + 4-Aminobenzoate <=> Diphosphate + Dihydropteroate (R03067, EC 2.5.1.15). Catalysed by dihydropteroate synthase: folP.
S-Adenosyl-L-methionine <=> S-Adenosylmethioninamine. S-Adenosyl-L-methionine + H+ <=> S-Adenosylmethioninamine + CO2 (R00178, EC 4.1.1.50). Catalysed by S-adenosylmethionine decarboxylase: speH (Pan241w_28780).
5'-Methylthioadenosine <=> 5-Methylthio-D-ribose. 5'-Methylthioadenosine + H2O <=> Adenine + 5-Methylthio-D-ribose (R01401, EC 3.2.2.9). Catalysed by adenosylhomocysteine nucleosidase: mtnN (Pan241w_34070).
S-Methyl-5-thio-D-ribose 1-phosphate <=> S-Methyl-5-thio-D-ribulose 1-phosphate (R04420, EC 5.3.1.23). Catalysed by methylthioribose-1-phosphate isomerase: mtnA (Pan241w_09960).
Uroporphyrinogen III <=> Precorrin 2. 2 S-Adenosyl-L-methionine + Uroporphyrinogen III <=> 2 S-Adenosyl-L-homocysteine + Precorrin 2 (R03194, EC 2.1.1.107). Catalysed by uroporphyrinogen III methyltransferase / synthase: nasF.
Geranylgeranyl diphosphate <=> Prephytoene diphosphate. 2 Geranylgeranyl diphosphate <=> Diphosphate + Prephytoene diphosphate (R02065, EC 2.5.1.32). Catalysed by 15-cis-phytoene synthase: crtB_2 (Pan241w_10120).
Prephytoene diphosphate <=> 15-cis-Phytoene. Prephytoene diphosphate <=> Diphosphate + 15-cis-Phytoene (R04218, EC 2.5.1.32). Catalysed by 15-cis-phytoene synthase: crtB_2.
(S)-2-Hydroxyglutarate <=> 2-Oxoglutarate. (S)-2-Hydroxyglutarate + Quinone <=> 2-Oxoglutarate + Hydroquinone (R12217, EC 1.1.5.13). Catalysed by (S)-2-hydroxyglutarate dehydrogenase: lhgO (Pan241w_42650).
(1R,6R)-6-Hydroxy-2-succinylcyclohexa-2,4-diene-1-carboxylate <=> 2-Succinylbenzoate. 2-Succinylbenzoate + H2O <=> (1R,6R)-6-Hydroxy-2-succinylcyclohexa-2,4-diene-1-carboxylate (R04031, EC 4.2.1.113). Catalysed by o-succinylbenzoate synthase: menC (Pan241w_23650).
L-2-Aminoadipate 6-semialdehyde <=> L-2-Aminoadipate (R13037). Catalysed by L-aminoadipate-semialdehyde dehydrogenase: gabD (Pan241w_16630).
L-2-Aminoadipate <=> 2-Oxoadipate. L-2-Aminoadipate + 2-Oxoglutarate <=> 2-Oxoadipate + L-Glutamate (R01939, EC 2.6.1.39). Catalysed by 2-aminoadipate transaminase: lysN (Pan241w_58950).
Glycolate + Oxygen <=> Glyoxylate + Hydrogen peroxide (R00475, EC 1.1.3.15). Catalysed by glycolate dehydrogenase iron-sulfur subunit: lutA_2 (Pan241w_23760).
Glyoxylate + L-Glutamate <=> 2-Oxoglutarate + Glycine. Glycine + 2-Oxoglutarate <=> Glyoxylate + L-Glutamate (R00372, EC 2.6.1.44, 2.6.1.-). Catalysed by alanine-glyoxylate transaminase / serine-glyoxylate transaminase / serine-pyruvate transaminase: pucG; 2-aminoadipate transaminase: lysN.
Glyoxylate <=> Glycine. L-Alanine + Glyoxylate <=> Pyruvate + Glycine (R00369, EC 2.6.1.44, 2.6.1.-). Catalysed by alanine-glyoxylate transaminase / serine-glyoxylate transaminase / serine-pyruvate transaminase: pucG; 2-aminoadipate transaminase: lysN.
D-Ribulose 1-phosphate <=> Glycerone phosphate. D-Ribulose 1-phosphate <=> Glycerone phosphate + Glycolaldehyde (R12696, EC 4.1.2.17). Catalysed by L-fuculose-phosphate aldolase: mtnB (Pan241w_50130).
Demethylmenaquinol <=> Menaquinol. Demethylmenaquinol + S-Adenosyl-L-methionine <=> Menaquinol + S-Adenosyl-L-homocysteine (R09736, EC 2.1.1.163). Catalysed by demethylmenaquinone methyltransferase / 2-methoxy-6-polyprenyl-1,4-benzoquinol methylase: ubiE_1 (Pan241w_10530).
2-Methoxy-6-all-trans-polyprenyl-1,4-benzoquinol <=> 5-Methoxy-2-methyl-3-(all-trans-polyprenyl)benzene-1,4-diol. S-Adenosyl-L-methionine + 2-Methoxy-6-all-trans-polyprenyl-1,4-benzoquinol <=> S-Adenosyl-L-homocysteine + 5-Methoxy-2-methyl-3-(all-trans-polyprenyl)benzene-1,4-diol (R09737, EC 2.1.1.201). Catalysed by demethylmenaquinone methyltransferase / 2-methoxy-6-polyprenyl-1,4-benzoquinol methylase: ubiE_1.
UDP-glucose <=> UDP-glucuronate. UDP-glucose + H2O + 2 NAD+ <=> UDP-glucuronate + 2 NADH + 2 H+ (R00286, EC 1.1.1.22). Catalysed by UDPglucose 6-dehydrogenase: tuaD (Pan241w_25340).
D-Xylulose <=> D-Xylulose 5-phosphate. ATP + D-Xylulose <=> ADP + D-Xylulose 5-phosphate (R01639, EC 2.7.1.17). Catalysed by xylulokinase: xylB (Pan241w_49440).
N-Succinyl-2-L-amino-6-oxoheptanedioate <=> N-Succinyl-LL-2,6-diaminoheptanedioate. N-Succinyl-LL-2,6-diaminoheptanedioate + 2-Oxoglutarate <=> N-Succinyl-2-L-amino-6-oxoheptanedioate + L-Glutamate (R04475, EC 2.6.1.17). Catalysed by acetylornithine/N-succinyldiaminopimelate aminotransferase: argD.
Phenylacetic acid <=> Phenylacetyl-CoA. ATP + Phenylacetic acid + CoA <=> AMP + Diphosphate + Phenylacetyl-CoA (R02539, EC 6.2.1.30). Catalysed by phenylacetate-CoA ligase: paaK (Pan241w_55090).

Name of this pathway: Metabolic pathways - Gimesia alba
KEGG pathway gaz01100
